MetaCyc:rubber biosynthesis in an organism or community that the file does not name
Subsystem of Model Exported from COBRA Toolbox (emilpaulitz/PCM), a genome-scale metabolic model of an organism or community that the file does not name. It holds 7 reactions and 7 genes.

1. farnesyl diphosphate:isopentenyl diphosphate farnesyl cistransferase
   3 H+, proton + [PR0101] Isopentenyl_diphosphate + [PR010301] trans_trans-Farnesyl_diphosphate → Diphosphate, Pyrophosphate + trans,trans,cis-Geranylgeranyl diphosphate  (chloroplast)
   Genes: ATJea_2G15240
   Note: Imported from aragem model, gpr from Uniprot

2. farnesyl diphosphate:isopentenyl diphosphate farnesyl cistransferase
   3 H+, proton + [PR0101] Isopentenyl_diphosphate + [PR010301] trans_trans-Farnesyl_diphosphate → Diphosphate, Pyrophosphate + trans,trans,cis-Geranylgeranyl diphosphate  (chloroplast)
   Genes: ATJea_2G18610
   Note: Imported from aragem model, gpr from Uniprot

3. farnesyl diphosphate:isopentenyl diphosphate farnesyl cistransferase
   3 H+, proton + [PR0101] Isopentenyl_diphosphate + [PR010301] trans_trans-Farnesyl_diphosphate → Diphosphate, Pyrophosphate + trans,trans,cis-Geranylgeranyl diphosphate  (chloroplast)
   Genes: ATJea_3G23610
   Note: Imported from aragem model, gpr from Uniprot

4. farnesyl diphosphate:isopentenyl diphosphate farnesyl cistransferase
   3 H+, proton + [PR0101] Isopentenyl_diphosphate + [PR010301] trans_trans-Farnesyl_diphosphate → Diphosphate, Pyrophosphate + trans,trans,cis-Geranylgeranyl diphosphate  (chloroplast)
   Genes: ATJea_3G23640
   Note: Imported from aragem model, gpr from Uniprot

5. farnesyl diphosphate:isopentenyl diphosphate farnesyl cistransferase
   3 H+, proton + [PR0101] Isopentenyl_diphosphate + [PR010301] trans_trans-Farnesyl_diphosphate → Diphosphate, Pyrophosphate + trans,trans,cis-Geranylgeranyl diphosphate  (chloroplast)
   Genes: ATJea_3G38270
   Note: Imported from aragem model, gpr from Uniprot

6. farnesyl diphosphate:isopentenyl diphosphate farnesyl cistransferase
   3 H+, proton + [PR0101] Isopentenyl_diphosphate + [PR010301] trans_trans-Farnesyl_diphosphate → Diphosphate, Pyrophosphate + trans,trans,cis-Geranylgeranyl diphosphate  (chloroplast)
   Genes: ATJea_3G38980
   Note: Imported from aragem model, gpr from Uniprot

7. farnesyl diphosphate:isopentenyl diphosphate farnesyl cistransferase
   3 H+, proton + [PR0101] Isopentenyl_diphosphate + [PR010301] trans_trans-Farnesyl_diphosphate → Diphosphate, Pyrophosphate + trans,trans,cis-Geranylgeranyl diphosphate  (chloroplast)
   Genes: ATJea_4G43720
   Note: Imported from aragem model, gpr from Uniprot